Starch and sucrose metabolism in an organism or community that the file does not name
Subsystem of model_spneumoniaeR6 (BioSystemsUM/BioISO), a genome-scale metabolic model of an organism or community that the file does not name. It holds 10 reactions and 8 genes.

1. Sucrose6-phosphate+H2O=>beta-D-Fructose+alpha-D-Glucose6-phosphate, EC 3.2.1.26
   H2O + Sucrose 6-phosphate → beta-D-Fructose + alpha-D-Glucose 6-phosphate  (cytoplasmic)
   Genes: scrB or sacA
   KEGG R03921

2. D-Glucose1-phosphate<=>D-Glucose6-phosphate, EC 5.4.2.2
   D-Glucose 1-phosphate ⇌ alpha-D-Glucose 6-phosphate  (cytoplasmic)
   Genes: pgm
   KEGG R08639

3. D-Glucose1-phosphate<=>alpha-D-Glucose6-phosphate, EC 5.4.2.2
   D-Glucose 1-phosphate ⇌ alpha-D-Glucose 6-phosphate  (cytoplasmic)
   Genes: pgm
   KEGG R00959

4. alpha-D-Glucose6-phosphate<=>beta-D-Fructose6-phosphate, EC 5.3.1.9
   alpha-D-Glucose 6-phosphate ⇌ beta-D-Fructose 6-phosphate  (cytoplasmic)
   Genes: pgi
   KEGG R02740

5. alpha-D-Glucose6-phosphate=>beta-D-Fructose6-phosphate, EC 5.3.1.9
   alpha-D-Glucose 6-phosphate → beta-D-Fructose 6-phosphate  (cytoplasmic)
   Genes: pgi
   KEGG R00771

6. ATP+beta-D-Fructose=>ADP+beta-D-Fructose6-phosphate, EC 2.7.1.1, 2.7.1.4
   beta-D-Fructose + ATP → beta-D-Fructose 6-phosphate + ADP  (cytoplasmic)
   Genes: scrK
   KEGG R00760

7. Sucrose+Orthophosphate=>beta-D-Fructose+D-Glucose1-phosphate, EC 2.4.1.7
   Orthophosphate + Sucrose → beta-D-Fructose + D-Glucose 1-phosphate  (cytoplasmic)
   Genes: gtfA
   KEGG R00803

8. UTP+D-Glucose1-phosphate=>Diphosphate+UDP-glucose, EC 2.7.7.9
   D-Glucose 1-phosphate + UTP → UDP-glucose + Diphosphate  (cytoplasmic)
   Genes: galU
   KEGG R00289

9. Sucrose+H2O=>beta-D-Fructose+alpha-D-Glucose, EC 3.2.1.20, 3.2.1.26, 3.2.1.48
   H2O + Sucrose → beta-D-Fructose + alpha-D-Glucose  (cytoplasmic)
   Genes: sacA or scrB
   KEGG R00802

10. ATP+alpha-D-Glucose=>ADP+alpha-D-Glucose6-phosphate, EC 2.7.1.1, 2.7.1.2
   alpha-D-Glucose + ATP → alpha-D-Glucose 6-phosphate + ADP  (cytoplasmic)
   Genes: glcK
   KEGG R01786

Genes: scrB, sacA, gtfA, glcK, scrK, pgm, galU, pgi